One subsystem of Path2Models BMID000000141802, a genome-scale metabolic model of Yersinia pestis KIM10+: 28 reactions and 20 genes.
The model assigns no subsystems; reactions are grouped by the KEGG pathway of their KEGG reaction, so a group may be only a fragment of its pathway. Arrows are two-way because the pipeline did not curate directions.

reaction | equation | compartment | EC | gene rule | PMID
4-(2-carboxyphenyl)-4-oxobutanoyl-CoA dehydratase (cyclizing) | H2O + 1,4-dihydroxy-2-naphthoyl-CoA(4-) <-> H(+) + 4-(2'-carboxyphenyl)-4-oxobutyryl-CoA | intracellular | 4.1.3.36 | y1662 | -
O-Succinylbenzoate:CoA ligase (AMP-forming) | diphosphate(3-) + AMP + 4-(2'-carboxyphenyl)-4-oxobutyryl-CoA <-> CoA + 2-succinatobenzoate + ATP | intracellular | 6.2.1.26 | y1664 | -
(1R,6R)-6-hydroxy-2-succinylcyclohexa-2,4-diene-1-carboxylate hydrolyase (2-succinylbenzoate-forming) | 2-succinatobenzoate + H2O <-> (1R,6R)-2-(3-carboxylatopropanoyl)-6-hydroxycyclohexa-2,4-diene-1-carboxylate | intracellular | 4.2.1.113 | y1663 | -
2-succinyl-6-hydroxy-2,4-cyclohexadiene-1-carboxylate synthase | (1R,6R)-2-(3-carboxylatopropanoyl)-6-hydroxycyclohexa-2,4-diene-1-carboxylate + pyruvate <-> 2-succinyl-5-enolpyruvyl-6-hydroxy-3-cyclohexene-1-carboxylate | intracellular | 4.2.99.20 | y1661 | -
2-succinyl-5-enolpyruvyl-6-hydroxy-3-cyclohexene-1-carboxylate synthase | H(+) + 2-oxoglutarate + isochorismate(2-) <-> CO(2) + 2-succinyl-5-enolpyruvyl-6-hydroxy-3-cyclohexene-1-carboxylate | intracellular | 2.2.1.9 | y1660 | -
4-hydroxy-3-polyprenylbenzoate carboxy-lyase | H(+) + 4-Hydroxy-3-polyprenylbenzoate <-> CO(2) + 2-Polyprenylphenol | intracellular | 4.1.1.- | y0461 or y1606 | -
2-polyprenylphenol,NADPH:oxygen oxidoreductase (6-hydroxylating) | H2O + NADP(+) + 2-Polyprenyl-6-hydroxyphenol <-> H(+) + dioxygen + 2-Polyprenylphenol + NADPH | intracellular | - | y0451 | -
R04987 | 3-(all-trans-octaprenyl)benzene-1,2-diol + H2O + NADP(+) <-> H(+) + 2-octaprenylphenol + dioxygen + NADPH | intracellular | 1.14.13.- | y0451 | -
3-octaprenyl-4-hydroxybenzoate carboxy-lyase | H(+) + 4-hydroxy-3-octaprenylbenzoate <-> CO(2) + 2-octaprenylphenol | intracellular | 4.1.1.- | y0461 or y1606 | -
all-trans-polyprenyl diphosphate:1,4-dihydroxy-2-naphthoate polyprenyltransferase | 1,4-dihydroxy-2-naphthoate + all-trans-Octaprenyl diphosphate <-> diphosphate(3-) + CO(2) + 2-Demethylmenaquinone | intracellular | 2.5.1.74 | y0293 | -
S-adenosyl-L-methione:demethylmenaquinone methyltransferase | H(+) + S-adenosyl-L-homocysteine + Menaquinone <-> S-adenosyl-L-methionine + 2-Demethylmenaquinone | intracellular | 2.1.1.163 | y0449 | -
S-adenosyl-L-methionine:3-polyprenylcatechol 1-O-methyltransferase | H(+) + S-adenosyl-L-homocysteine + 2-Polyprenyl-6-methoxyphenol <-> S-adenosyl-L-methionine + 2-Polyprenyl-6-hydroxyphenol | intracellular | 2.1.1.222 | y2973 | -
S-adenosyl-L-methionine:3-(all-trans-octaprenyl)benzene-1,2-diol 2-O-methyltransferase | H(+) + 2-methoxy-6-(all-trans-octaprenyl)phenol + S-adenosyl-L-homocysteine <-> S-adenosyl-L-methionine + 3-(all-trans-octaprenyl)benzene-1,2-diol | intracellular | 2.1.1.222, 2.1.1.64 | y2973 | -
R08781 | S-adenosyl-L-homocysteine + Ubiquinone <-> S-adenosyl-L-methionine + 2-Polyprenyl-3-methyl-5-hydroxy-6-methoxy-1,4-benzoquinone | intracellular | 2.1.1.114, 2.1.1.64 | y2973 | -
R08775 | H2O + NADP(+) + 2-Polyprenyl-3-methyl-5-hydroxy-6-methoxy-1,4-benzoquinone <-> H(+) + dioxygen + NADPH + 2-Polyprenyl-3-methyl-6-methoxy-1,4-benzoquinone | intracellular | 1.14.13.- | y1196 | -
R08774 | S-adenosyl-L-homocysteine + 2-Polyprenyl-3-methyl-6-methoxy-1,4-benzoquinone <-> S-adenosyl-L-methionine + 2-Polyprenyl-6-methoxy-1,4-benzoquinone | intracellular | 2.1.1.201 | y0449 | -
R08773 | H2O + 2-Polyprenyl-6-methoxy-1,4-benzoquinone <-> dioxygen + 2-Polyprenyl-6-methoxyphenol | intracellular | 1.14.13.- | y3296 | -
R04989 | 2-methoxy-6-(all-trans-octaprenyl)phenol + dioxygen + NADPH <-> 6-methoxy-2-octaprenyl-1,4-benzoquinone + H2O + NADP(+) | intracellular | 1.14.13.- | y3296 | -
methyltransferase | H(+) + S-adenosyl-L-homocysteine + 2-Octaprenyl-3-methyl-6-methoxy-1,4-benzoquinone <-> S-adenosyl-L-methionine + 6-methoxy-2-octaprenyl-1,4-benzoquinone | intracellular | 2.1.1.163, 2.1.1.201 | y0449 | -
R05614 | H(+) + S-adenosyl-L-homocysteine + Ubiquinone-8 <-> S-adenosyl-L-methionine + 5-hydroxy-6-methoxy-3-methyl-2-octaprenyl-1,4-benzoquinone | intracellular | 2.1.1.64 | y2973 | -
2-Octaprenyl-3-methyl-6-methoxy-1,4-benzoquinone ,NADPH2:oxygen oxidoreductase | H2O + NADP(+) + 5-hydroxy-6-methoxy-3-methyl-2-octaprenyl-1,4-benzoquinone <-> H(+) + dioxygen + NADPH + 2-Octaprenyl-3-methyl-6-methoxy-1,4-benzoquinone | intracellular | 1.14.13.- | y1196 | -
R06859 | H(+) + Phylloquinone + S-adenosyl-L-homocysteine <-> S-adenosyl-L-methionine + demethylphylloquinone | intracellular | 2.1.1.163 | y0449 | -
R06858 | 1,4-dihydroxy-2-naphthoate + Phytyl diphosphate <-> diphosphate(3-) + CO(2) + demethylphylloquinone | intracellular | 2.5.1.- | y0293 | -
Polyisopentenylpyrolinate:4-hydroxybenzoate nonaprenyltransferase | H(+) + diphosphate(3-) + 4-Hydroxy-3-polyprenylbenzoate <-> 4-hydroxybenzoate + all-trans-Polyprenyl diphosphate | intracellular | 2.5.1.-, 2.5.1.39 | y0569 | -
chorismate pyruvate-lyase (4-hydroxybenzoate-forming) | 4-hydroxybenzoate + pyruvate <-> chorismate(2-) | intracellular | 4.1.3.40 | y0568 | -
chorismate hydroxymutase | chorismate(2-) <-> isochorismate(2-) | intracellular | 5.4.4.2, 5.4.99.6 | y1659 or y2394 | -
all-trans-octaprenyl-diphosphate:4-hydroxybenzoate 3-octaprenyltransferase | 4-hydroxybenzoate + all-trans-Octaprenyl diphosphate <-> diphosphate(3-) + 4-hydroxy-3-octaprenylbenzoate | intracellular | 2.5.1.-, 2.5.1.39 | y0569 | -
L-tyrosine:2-oxoglutarate aminotransferase | 2-oxoglutarate + L-tyrosine zwitterion <-> 3-(4-hydroxyphenyl)pyruvate + L-glutamate | intracellular | 2.6.1.1, 2.6.1.5, 2.6.1.57, 2.6.1.9 | y2760 or y2622 or y0579 | -

Genes: y1661, y1662, y1664, y1663, y1660, y2973, y0451, y0461, y1606, y0568, y1659, y2394, y0569, y0449, y0293, y3296, y1196, y2760, y2622, y0579

Subsystem: Ubiquinone and other terpenoid-quinone biosynthesis